One subsystem of S1SBMLmodel (Benjamin-Reyes-S/MitoCore-curation-workflow), a genome-scale metabolic model of Homo sapiens: 7 reactions and 4 genes.

1. CYSTA L-Cysteine + 2-Oxoglutarate --> Mercaptopyruvate + Glutamate, EC 2.6.1.1
   2-Oxoglutarate + L-Cysteine <-> L-Glutamate + Mercaptopyruvate  (cytosol)
   Genes: GOT1

2. MCPST Hydrogen cyanide + Mercaptopyruvate --> Thiocyanate + Pyruvate, EC 2.8.1.2
   Cyanide ion + Mercaptopyruvate -> H + Pyruvate + Thiocyanate  (cytosol)
   Genes: MPST

3. r0595B MitoCore Mercaptopyruvate + Sulfite --> Thiosulfate + Pyruvate, EC 2.8.1.2
   H + Sulfite + Mercaptopyruvate -> Pyruvate + Thiosulfate  (cytosol)
   Genes: MPST

4. MCLOR 3-Mercaptolactate + NAD+ --> Mercaptopyruvate + NADH + H+, EC 1.1.1.27
   NAD + 3-Mercaptolactate <-> H + NADH + Mercaptopyruvate  (cytosol)
   Genes: LDHB

5. CYSTAm L-Cysteine + 2-Oxoglutarate --> Mercaptopyruvate + Glutamate, EC 2.6.1.1
   2-Oxoglutarate + L-Cysteine <-> L-Glutamate + Mercaptopyruvate  (mitochondrion)
   Genes: GOT2

6. MCPSTm MitoCore Hydrogen cyanide + Mercaptopyruvate --> Thiocyanate + Pyruvate, EC 2.8.1.2
   Cyanide ion + Mercaptopyruvate -> H + Pyruvate + Thiocyanate  (mitochondrion)
   Genes: MPST

7. r0595m MitoCore Mercaptopyruvate + Sulfite --> Thiosulfate + Pyruvate, EC 2.8.1.2
   H + Sulfite + Mercaptopyruvate -> Pyruvate + Thiosulfate  (mitochondrion)
   Genes: MPST

Subsystem: Cysteine degradation II